A KEGG organism pathway
Organism: Kushneria phosphatilytica (Prokaryotes > Bacteria > other Gammaproteobacteria > Kushneria)
The steps and any description are KEGG's general ones. This genome's genes are matched to them by orthology.

Reaction sequence 1:
1) Nitrate => Nitrite. Nitrite + Acceptor + H2O <=> Nitrate + Reduced acceptor (R00798, EC 1.7.99.-). Catalysed by nitrate reductase / nitrite oxidoreductase, alpha subunit: FY550_02330; nitrate reductase / nitrite oxidoreductase, beta subunit: narH (FY550_02340); assimilatory nitrate reductase catalytic subunit: FY550_01310; nitrate reductase gamma subunit: narI (FY550_02350). Alternatively: Nitrate + Hydroquinone <=> Nitrite + Quinone + H2O (R09497, EC 1.7.5.1). Catalysed by nitrate reductase / nitrite oxidoreductase, alpha subunit: FY550_02330; nitrate reductase / nitrite oxidoreductase, beta subunit: narH; nitrate reductase gamma subunit: narI.
2) Nitrite => Ammonia. Ammonia + 3 NAD+ + 2 H2O <=> Nitrite + 3 NADH + 3 H+ (R00787, EC 1.7.1.15, 1.7.1.4). Catalysed by nitrite reductase (NADH) large subunit: nirB (FY550_01300); nitrite reductase (NADH) small subunit: nirD (FY550_01295); nitrite reductase [NAD(P)H] large subunit: FY550_01305.

The pathway described above: Nitrogen cycle - Kushneria phosphatilytica
KEGG pathway kuy01310
Class: Pathway map

Modules complete in this genome:
Dissimilatory nitrate reduction, nitrate => ammonia (M00530)
